Xenobiotics metabolism in Escherichia coli 93 0056
Subsystem of AGORA2 Escherichia coli 93 0056, a genome-scale metabolic model of Escherichia coli 93 0056, version 2.01. It holds 36 reactions and 39 genes.

reaction | equation | compartment | EC | gene rule | PMID
2-Aryl-2-methylmalonate carboxy-lyase | 2-Aryl-2-methylmalonate + proton <=> 2-Arylpropionate + Carbon dioxide | cytosol | - | EC930056_RS09735 or WP_001283490.1 | -
alcophosphamide:NAD+ oxidoreductase | Aldophosphamide + proton + Nicotinamide adenine dinucleotide - reduced <=> Alcophosphamide + Nicotinamide adenine dinucleotide | cytosol | - | EC930056_RS14545 or EC930056_RS22025 or EC930056_RS00355 or EC930056_RS15965 or EC930056_RS03835 | -
2-carboxybenzaldehyde dehydrogenase | Water + Nicotinamide adenine dinucleotide + o-Formylbenzoic acid <=> 2 proton + Nicotinamide adenine dinucleotide - reduced + Phthalate | cytosol | - | EC930056_RS04790 or WP_000799956.1 | -
Cyclohexylamine:oxygen oxidoreductase (deaminating) | Cyclohexylamine + Water + O2 => Cyclohexanone + Hydrogen peroxide + Ammonium | cytosol | - | WP_001094279.1 or EC930056_RS08755 | -
(1-Hydroxycyclohexan-1-yl)acetyl-CoA cyclohexanone-lyase | (1-Hydroxycyclohexan-1-yl)acetyl-CoA <=> Acetyl-CoA + Cyclohexanone + proton | cytosol | - | WP_001013510.1 or EC930056_RS21890 | -
cyclohexane-1,2-dione acylhydrolase (decyclizing) | 6-Oxohexanoate + proton <=> Cyclohexan-1,2-dione + Water | cytosol | - | EC930056_RS10840 | -
cis-2-Chloro-4-carboxymethylenebut-2-en-1,4-olide cis-trans-isomerase | cis-2-Chlorodienelactone <=> trans-2-Chlorodienelactone | cytosol | - | WP_000781198.1 or EC930056_RS10845 | -
cis-3-Chloro-2-propene-1-ol:NAD+ oxidoreductase | cis-3-Chloro-2-propene-1-ol + Nicotinamide adenine dinucleotide <=> cis-3-Chloroallyl aldehyde + proton + Nicotinamide adenine dinucleotide - reduced | cytosol | - | EC930056_RS14545 or EC930056_RS03835 or EC930056_RS00355 or EC930056_RS15965 or EC930056_RS22025 | -
Cephalosporin-C acetylhdrolase | Cephalosporin C + Water <=> Acetate + Deacetylcephalosporin C + proton | cytosol | - | WP_001301462.1 | -
Dichloromethane chloride-lyase (chloride-hydrolysing) | Dichloromethane + Water <=> 2 Hydrochloric Acid + formaldehyde | cytosol | - | EC930056_RS06500 or EC930056_RS02615 or WP_000281680.1 | -
formaldehyde:NAD+ oxidoreductase (mycothiol-formylating) | formaldehyde + Mycothiol + Nicotinamide adenine dinucleotide <=> proton + Nicotinamide adenine dinucleotide - reduced + S-Formylmycothiol | cytosol | - | WP_000799956.1 or EC930056_RS04790 | -
5,6-dihydro-5-fluorouracil amidohydrolase | 5,6-Dihydro-5-fluorouracil + Water <=> alpha-Fluoro-beta-ureidopropionic acid + proton | cytosol | - | EC930056_RS00885 | -
5-deoxy-5-fluorocytidine aminohydrolase | 5-Deoxy-5-fluorocytidine + Water + proton <=> 5-Deoxy-5-fluorouridine + Ammonium | cytosol | - | EC930056_RS20995 | -
N-Formimino-L-aspartate iminohydrolase | Water + N-Formimino-L-aspartate <=> N-Formyl-L-aspartate + Ammonium | cytosol | - | EC930056_RS21060 | -
ATP:5-fluorodeoxyuridine 5-phosphotransferase | 5-Fluorodeoxyuridine + ATP <=> 5-Fluorodeoxyuridine monophosphate + ADP | cytosol | - | WP_001173673.1 | -
ATP:5-fluorouridine 5-phosphotransferase | 5-Fluorouridine + ATP <=> 5-Fluorouridine monophosphate + ADP | cytosol | - | WP_000808389.1 or EC930056_RS07765 | -
5-fluorouridine monophosphate:diphosphate phospho-alpha-D-ribosyl-transferase | 5-Fluorouracil + proton + 5-Phospho-alpha-D-ribose 1-diphosphate <=> 5-Fluorouridine monophosphate + Diphosphate | cytosol | - | WP_000334221.1 or EC930056_RS10015 | -
ATP:guanidinoethyyl-methyl-phosphate phosphotransferase | ATP + Guanidinoethyl methyl phosphate <=> ADP + proton + N-Phosphoguanidinoethyl methyl phosphate | cytosol | - | EC930056_RS09130 or WP_000529576.1 | -
4-Hydroxybenzoylformate carboxy-lyase | 4-Hydroxybenzoylformate + proton <=> 4-Hydroxybenzaldehyde (iJN746) + Carbon dioxide | cytosol | - | EC930056_RS12895 | -
Trichloroethanol:NAD+ Oxidoreductase | Chloral Hydrate + proton + Nicotinamide adenine dinucleotide - reduced => Trichloroethanol + Water + Nicotinamide adenine dinucleotide | cytosol | 1.1.1.1 | EC930056_RS14545 or EC930056_RS15965 or EC930056_RS00355 or EC930056_RS03835 or EC930056_RS22025 | -
4-Hydroxymethylsalicylaldehyde: NAD+ Oxidoreductase | 2-Hydroxy-4-hydroxymethyl-benzaldehyde + Water + Nicotinamide adenine dinucleotide <=> 4-Hydroxymethylsalicylate + 2 proton + Nicotinamide adenine dinucleotide - reduced | cytosol | - | WP_000799956.1 or EC930056_RS04790 | -
1-Hydroxy-2-naphthaldehyde: NAD+ Oxidoreductase | 1-Hydroxy-2-naphthaldehyde + Water + Nicotinamide adenine dinucleotide <=> 1-Hydroxy-2-naphthoate + 2 proton + Nicotinamide adenine dinucleotide - reduced | cytosol | - | EC930056_RS04790 or WP_000799956.1 | -
2-hydroxy-6-oxocyclohexane-1-carbonyl-CoA hydrolase (decyclizing) | 6-Oxo-2-hydroxycyclohexane-1-carboxyl-CoA + Water <=> 3-Hydroxypimelyl-CoA + proton | cytosol | - | EC930056_RS21875 or EC930056_RS10755 | -
4-hydroxy-5-phenyltetrahydro-1,3-oxazin-2-one:NAD+ oxidoreductase | 4-Hydroxy-5-phenyltetrahydro-1,3-oxazin-2-one + Nicotinamide adenine dinucleotide <=> 5-Phenyl-1,3-oxazinane-2,4-dione + proton + Nicotinamide adenine dinucleotide - reduced | cytosol | - | EC930056_RS14545 or EC930056_RS22025 or EC930056_RS00355 or EC930056_RS03835 or EC930056_RS15965 | -
3-Isopropylbut-3-enoyl-CoA thioesterase | 3-Isopropylbut-3-enoyl-CoA + Water <=> 3-Isopropylbut-3-enoic acid + Coenzyme A + 2 proton | cytosol | - | EC930056_RS21875 or EC930056_RS10755 | -
2-Ketocyclohexane-1-carboxyl-CoA Hydrolase | 2-Oxocyclohexane-1-carbonyl-CoA + Water <=> 2 proton + Pimeloyl-CoA | cytosol | - | EC930056_RS10755 or EC930056_RS21875 | -
ATP:5-methyldeoxycytidine-5-phosphate phosphotransferase | ATP + Deoxy-5-methylcytidylate <=> 5-Methyldeoxycytidine diphosphate + ADP | cytosol | - | WP_000224573.1 | -
3-Methylsalicylaldehyde: NAD+ Oxidoreductase | Water + 2-Hydroxy-3-methylbenzaldehyde + Nicotinamide adenine dinucleotide <=> 3-Methylsalicylate + 2 proton + Nicotinamide adenine dinucleotide - reduced | cytosol | - | EC930056_RS04790 or WP_000799956.1 | -
1-Naphthaldehyde: NAD+ Oxidoreductase | 1-Naphthaldehyde + Water + Nicotinamide adenine dinucleotide <=> alpha-Naphthoic acid + 2 proton + Nicotinamide adenine dinucleotide - reduced | cytosol | - | EC930056_RS04790 or WP_000799956.1 | -
2-Naphthaldehyde: NAD+ Oxidoreductase | 2-Naphthaldehyde + Water + Nicotinamide adenine dinucleotide <=> beta-Naphthoic acid + 2 proton + Nicotinamide adenine dinucleotide - reduced | cytosol | - | EC930056_RS04790 or WP_000799956.1 | -
Penicillin hydrolase | Water + Penicillin <=> proton + Penicilloic acid | cytosol | - | EC930056_RS00885 | -
Penicillin G Hydrolase | Water + Penicillin G => Benzylpenicilloic acid + proton | cytosol | - | EC930056_RS00885 | -
2-phenyl-1,3-propanediol monocarbamate:NAD+ oxidoreductase | 2-Phenyl-1,3-propanediol monocarbamate + Nicotinamide adenine dinucleotide <=> 3-Carbamoyl-2-phenylpropionaldehyde + proton + Nicotinamide adenine dinucleotide - reduced | cytosol | - | EC930056_RS14545 or EC930056_RS22025 or EC930056_RS00355 or EC930056_RS03835 or EC930056_RS15965 | -
trans-3-Chloro-2-propene-1-ol:NAD+ oxidoreductase | Nicotinamide adenine dinucleotide + trans-3-Chloro-2-propene-1-ol <=> proton + Nicotinamide adenine dinucleotide - reduced + trans-3-Chloroallyl aldehyde | cytosol | - | EC930056_RS00355 or EC930056_RS03835 or EC930056_RS15965 or EC930056_RS22025 or EC930056_RS14545 | -
6-thioinosine 5-monophosphate:NAD+ oxidoreductase | 6-Thioinosine 5-monophosphate + Water + Nicotinamide adenine dinucleotide <=> 6-Thioxanthine 5-monophosphate + proton + Nicotinamide adenine dinucleotide - reduced | cytosol | - | WP_001299507.1 | -
ATP:viomycin O-phosphotransferase | ATP + Viomycin <=> ADP + proton + O-Phosphoviomycin | cytosol | - | WP_000002907.1 or WP_000024297.1 or EC930056_RS01445 or EC930056_RS17875 | -

Genes: EC930056_RS09735, WP_001283490.1, EC930056_RS14545, EC930056_RS22025, EC930056_RS00355, EC930056_RS15965, EC930056_RS03835, EC930056_RS04790, WP_000799956.1, WP_001094279.1, EC930056_RS08755, EC930056_RS10840, WP_000781198.1, EC930056_RS10845, WP_001301462.1, EC930056_RS06500, EC930056_RS02615, WP_000281680.1, EC930056_RS00885, EC930056_RS20995, EC930056_RS21060, WP_001173673.1, WP_000808389.1, EC930056_RS07765, WP_000334221.1, EC930056_RS10015, EC930056_RS09130, WP_000529576.1, EC930056_RS12895, WP_001013510.1, EC930056_RS21890, EC930056_RS21875, EC930056_RS10755, WP_000224573.1, WP_001299507.1, WP_000002907.1, WP_000024297.1, EC930056_RS01445, EC930056_RS17875